Pathway: Nitrogen metabolism - Campylobacter jejuni subsp. jejuni PT14
KEGG pathway cjp00910
Organism: Campylobacter jejuni subsp. jejuni PT14 (Prokaryotes > Bacteria > Campylobacterota > Campylobacter)
Derived from the reference map by orthology, which does not show that the pathway is active here.
Class: Metabolism > Energy metabolism

[Dissimilatory nitrate reduction, nitrate => ammonia (module M00530, complete in this genome)]
1. Nitrate => Nitrite. Nitrite + Acceptor + H2O <=> Nitrate + Reduced acceptor (R00798, EC 1.7.99.-). Catalysed by nitrate reductase (cytochrome): A911_03780; nitrate reductase (cytochrome), electron transfer subunit: A911_03795. Alternatively: 2 Ferrocytochrome + Nitrate <=> 2 Ferricytochrome + Nitrite + H2O (R03071, EC 1.9.6.1). Catalysed by nitrate reductase (cytochrome): A911_03780.
2. Nitrite => Ammonia. Ammonia + 2 H2O + 6 Ferricytochrome c <=> Nitrite + 6 Ferrocytochrome c + 6 H+ (R05712, EC 1.7.2.2). Catalysed by nitrite reductase (cytochrome c-552): A911_06595; cytochrome c nitrite reductase small subunit: A911_06600.

[Further reactions]
- Ammonia => L-Glutamine. ATP + L-Glutamate + Ammonia <=> ADP + Orthophosphate + L-Glutamine (R00253, EC 6.3.1.2). Catalysed by glutamine synthetase: A911_03410.
- L-Glutamate <=> Ammonia. L-Glutamate + NADP+ + H2O <=> 2-Oxoglutarate + Ammonia + NADPH + H+ (R00248, EC 1.4.1.13). Catalysed by glutamate synthase (NADPH) large chain: A911_00035; glutamate synthase (NADPH) small chain: gltD (A911_00040).
- L-Glutamine => L-Glutamate. 2 L-Glutamate + NADP+ <=> L-Glutamine + 2-Oxoglutarate + NADPH + H+ (R00114, EC 1.4.1.13). Catalysed by glutamate synthase (NADPH) large chain: A911_00035; glutamate synthase (NADPH) small chain: gltD.
- CO2 => HCO3-. HCO3- + H+ <=> CO2 + H2O (R10092, EC 4.2.1.1). Catalysed by carbonic anhydrase: A911_01145; carbonic anhydrase: A911_01105.
- 2-Nitropropane => Nitrite. Ethylnitronate + Oxygen + Reduced FMN <=> Acetaldehyde + Nitrite + FMN + H2O (R00025, EC 1.13.12.16). Catalysed by nitronate monooxygenase: A911_06170.
- Nitrile => Ammonia. Nitrile + 2 H2O <=> Carboxylate + Ammonia (R00540, EC 3.5.5.1). Catalysed by nitrilase: A911_05110.

[Modules complete in this genome]
- Dissimilatory nitrate reduction, nitrate => ammonia (M00530)
